Taurine and hypotaurine metabolism - Sinorhizobium meliloti 1021
KEGG pathway sme00430
Organism: Sinorhizobium meliloti 1021 (Prokaryotes > Bacteria > Alphaproteobacteria > Sinorhizobium)
Derived from the reference map by orthology, which does not show that the pathway is active here.
Class: Metabolism > Metabolism of other amino acids

Phosphate acetyltransferase-acetate kinase pathway, acetyl-CoA => acetate (module M00579, complete in this genome)
1. Acetyl-CoA <=> Acetyl phosphate. Acetyl-CoA + Orthophosphate <=> CoA + Acetyl phosphate (R00230, EC 2.3.1.8). Catalysed by phosphate acetyltransferase: pta (SM_b21532).
2. Acetyl phosphate <=> Acetate. ATP + Acetate <=> ADP + Acetyl phosphate (R00315, EC 2.7.2.1). Catalysed by acetate kinase: ackA2 (SM_b21184).

Further reactions
Sulfoacetaldehyde => Acetyl phosphate + Sulfite. Sulfoacetaldehyde + Orthophosphate <=> Acetyl phosphate + Sulfite (R05651, EC 2.3.3.15). Catalysed by sulfoacetaldehyde acetyltransferase: SM_b21530.
L-Glutamate => 2-Oxoglutarate. L-Glutamate + NAD+ + H2O <=> 2-Oxoglutarate + Ammonia + NADH + H+ (R00243, EC 1.4.1.2). Catalysed by glutamate dehydrogenase: SMc04085.
Taurine => Sulfoacetaldehyde. Taurine + H2O + 2 Ferricytochrome c <=> Sulfoacetaldehyde + Ammonia + 2 Ferrocytochrome c + 2 H+ (R01685, EC 1.4.2.-). Catalysed by taurine dehydrogenase small subunit: SM_b21670; taurine dehydrogenase large subunit: tauD (SM_b21529).
Taurine => 5-L-Glutamyl-taurine. (5-L-Glutamyl)-peptide + Taurine <=> Peptide + 5-L-Glutamyl-taurine (R01687, EC 2.3.2.2). Catalysed by gamma-glutamyltranspeptidase / glutathione hydrolase: ggt (SM_b20585).
L-Alanine <=> Pyruvate. L-Alanine + NAD+ + H2O <=> Pyruvate + Ammonia + NADH + H+ (R00396, EC 1.4.1.1). Catalysed by alanine dehydrogenase: ald (SMc01169).

Modules complete in this genome
Phosphate acetyltransferase-acetate kinase pathway, acetyl-CoA => acetate (M00579)
